SsalmonicidaATCC50377 (maureencarey/paradigm): Membrane Lipid Metabolism
Organism: an organism or community that the file does not name
3 reactions and 1 gene.
The model file names no subsystems; reactions are grouped by the subsystem or pathway that their identifiers have in BiGG, VMH, KEGG or MetaCyc, so a group may be only a fragment of its pathway.

reaction | equation | compartment | EC | gene rule | PMID
ACCOAC: Acetyl-CoA carboxylase | Acetyl-CoA + ATP + Bicarbonate => ADP + H+ + Malonyl CoA C24H33N7O19P3S + Phosphate | cytosol | 6.4.1.2 | (SS50377_12361-t26_1-p1 and SS50377_12361-t26_1-p1) or SS50377_12361-t26_1-p1 | -
MCOATA: Malonyl-CoA-ACP transacylase | Acyl carrier protein + Malonyl CoA C24H33N7O19P3S => Coenzyme A + Malonyl-[acyl-carrier protein] | cytosol | 2.3.1.0, 2.3.1.85, 2.3.1.86, 2.3.1.39, 2.3.1.- | - | -
ACOATA: Acetyl-CoA ACP transacylase | Acyl carrier protein + Acetyl-CoA => Acetyl-ACP + Coenzyme A | cytosol | 2.3.1.85, 2.3.1.180, 2.3.1.86, 2.3.1.41, 2.3.1.-, 2.3.1.38, 2.3.1.179 | - | -